Exchange/demand reaction in Pseudomonas putida KT2440
Subsystem of simplified_wt_putida (SBGlab/PET2PHA), a genome-scale metabolic model of Pseudomonas putida KT2440. It holds 165 reactions.
The model file names no subsystems; reactions are grouped by the subsystem or pathway that their identifiers have in BiGG, VMH, KEGG or MetaCyc, so a group may be only a fragment of its pathway.

Boundary reactions, cytosol, leaves the system: 5 deoxyribose; S Adenosyl 4 methylthio 2 oxobutanoate.
Boundary reactions, extracellular space, leaves the system: 1 2 Diacyl sn glycerol dioctadecanoyl n C180; 1 5 Diaminopentane; meso 2 6 Diaminoheptanedioate; 2 Dehydro 3 deoxy D gluconate; 3 4 Dihydroxy L phenylalanine; 4_Aminobutanoate; 4_Hydroxybenzoate; trans 4 Hydroxy L proline; 5_Aminopentanoate; Acetate; Acetoacetate; Acetaldehyde; cis_Aconitate; R Acetoin; Adenine; Adenosine; Adenosylcobalamin; 2_Oxoglutarate; D_Alanine; L_Alanine; D Alanyl D alanine; L_alaninylhistidine; L_alaninylleucine; L_alaninylthreonine; Allantoin; L_Arginine; L_Asparagine; arsenite; arsenate; L_Aspartate; R 3 Hydroxybutanoate; R R 2 3 Butanediol; Biotin; butanesulfonate; Benzoate; Cobinamide; Cob I alamin; Cadmium; Cys_Gly; Choline; Choline_sulfate; chorismate; trans_Cinnamate; Citrate; L_Carnitine; chromate_CrO4; Cytosine; L_Cysteine; Dodecanoate n C120; Dopamine; Ethanolamine; ethanesulfonate; Ethanol; Formaldehyde; Fe3; Ferrichrome; Formate; D_Fructose; Fumarate; D_Galactarate; D_Galacturonate; D_Gluconate; D_Glucarate; D_Glucuronate; L_Glutamine; L_Glutamate; Glutarate; Glycine; Glycine_betaine; Glycerol; Glycolate; L_glycinylglutamine; L_glycinylglutamate; L_Glycinylmethionine; Glycyl L phenylalanin; Guanine; Hydrogen_peroxide; Hydrogen_sulfide; Bicarbonate; Hexadecanoate n C160; Hg2; L_Histidine; L_Homoserine; Hypoxanthine; L_Isoleucine; Indole 3 acetate; Indole; Inosine; Isethionic_acid; D_Lactate; L_Lactate; L_Leucine; linoleic acid all cis C182 n 6; L_Lysine; D_Malate; L_Malate; D_Mannose; Methanol; L_Methionine; methanesulfonate; Nicotinate; Nitrite; Nitrate; Nitric_oxide; Oxaloacetate; octadecanoate n C180; octadecenoate n C181; Ornithine; Orotate; Oxalate; Phenylacetic_acid; Phenethylamine; L_Phenylalanine; Protoheme; Phenylpyruvate; R Pantothenate; Propionate n C30; Diphosphate; L_Proline; Putrescine; Pyridoxamine; Pyruvate; D_Ribose; D_Serine; L_Serine; Siroheme; Shikimate; Sulfite; Spermidine; Succinate; sulfoacetate; Taurine; L_Threonine; Thymine; L_Tryptophan; Thiosulfate; tetradecanoate n C140; L_Tyrosine; Uracil; Urea; Uridine; L_Valine; Xanthine.
Boundary reactions, extracellular space, both ways: Calcium; Chloride; CO2; Co2; Cu2; Fe2; H2O; H; potassium; magnesium; Mn2; Molybdate; Sodium; Ammonium; nickel; O2; Phosphate; Selenate; Sulfate; Zinc.